Oxidative Phosphorylation in an organism or community that the file does not name
Subsystem of ModelinRefCondition_met_L_c (bgoli/cbmpy-dev), a genome-scale metabolic model of an organism or community that the file does not name. It holds 16 reactions.
The model file names no subsystems; reactions are grouped by the subsystem or pathway that their identifiers have in BiGG, VMH, KEGG or MetaCyc, so a group may be only a fragment of its pathway.

1. ATP synthase (four protons for one ATP) (periplasm) (ATPS4rpp), EC 3.6.3.14
   3 ADP [cytosol] + 3 Phosphate [cytosol] + 14 H+ [periplasm] → 3 ATP [cytosol] + 11 H+ [cytosol] + 3 H2O [cytosol]

2. NAD(P)H dehydrogenase (plastoquinone-8 & 3 protons) (tilacoide) (NDH1_1u)
   4 H+ [cytosol] + NADPH [cytosol] + Plastoquinone [thylakoid lumen] → NADP+ [cytosol] + 3 H+ [thylakoid lumen] + Plastoquinol [thylakoid lumen]

3. NAD transhydrogenase (NADTRHD), EC 1.6.1.1, 1.6.1.2, 1.6.1.3
   NAD+ + NADPH → NADH + NADP+  (cytosol)

4. thioredoxin reductase (NADPH) (TRDR), EC 1.6.4.5, 1.8.1.9
   H+ + NADPH + Oxidized thioredoxin → NADP+ + Reduced thioredoxin  (cytosol)

5. NAD(P)H dehydrogenase (plastoquinone-8 & 3 protons) (tilacoide) (NDH1_2u)
   4 H+ [cytosol] + NADH [cytosol] + Plastoquinone [thylakoid lumen] → NAD+ [cytosol] + 3 H+ [thylakoid lumen] + Plastoquinol [thylakoid lumen]

6. Succinate dehyrdogenase (SUCD4)
   Ubiquinone-8 [cytosol] + FADH2 [extracellular space] ⇌ Ubiquinol-8 [cytosol] + FAD [cytosol]

7. ATP synthetase(u) (ATPSu)
   3 ADP [cytosol] + 3 Phosphate [cytosol] + 14 H+ [thylakoid lumen] → 3 ATP [cytosol] + 11 H+ [cytosol] + 3 H2O [cytosol]

8. NADH dehydrogenase 2 (plastoquinone-8) (tilacoide) (NDH2_syn)
   H+ [cytosol] + NADH [cytosol] + Plastoquinone [thylakoid lumen] → NAD+ [cytosol] + Plastoquinol [thylakoid lumen]

9. NADH dehydrogenase (ubiquinone-8 ) (NADH5)
   H+ + NADH + Ubiquinone-8 → NAD+ + Ubiquinol-8  (cytosol)

10. NAD(P)H dehydrogenase (plastoquinone-8 & 3 protons) (periplasm) (NDH1_1p)
   4 H+ [cytosol] + NADPH [cytosol] + Plastoquinone [periplasm] → NADP+ [cytosol] + 3 H+ [periplasm] + Plastoquinol [periplasm]

11. cytochrome b6/f complex periplasm (CBFC2pp)
   2 H+ [cytosol] + Plastoquinol [periplasm] + 2 Ferricytochrome c6 [periplasm] → 4 H+ [periplasm] + Plastoquinone [periplasm] + 2 Ferrocytochrome c6 [periplasm]

12. cytochrome c oxidase, synechocystis (2 protons) (CYO1bpp_syn)
   4 H+ [cytosol] + 2 Ferrocytochrome c6 [periplasm] + 0.5 O2 [periplasm] → 2 H+ [periplasm] + 2 Ferricytochrome c6 [periplasm] + H2O [periplasm]

13. NAD(P)H dehydrogenase (plastoquinone-8 & 3 protons) (periplasm) (NDH1_2p)
   4 H+ [cytosol] + NADH [cytosol] + Plastoquinone [periplasm] → NAD+ [cytosol] + 3 H+ [periplasm] + Plastoquinol [periplasm]

14. cytochrome oxidase bd (plastocianine-8_ 2 protons) (periplasm) (CYTBDpp)
   Plastoquinol + 0.5 O2 → Plastoquinone + H2O  (periplasm)

15. cytochrome b6/f complex periplasm (CBFCpp)
   2 H+ [cytosol] + 2 Plastocyanin(Cu2+) [periplasm] + Plastoquinol [periplasm] → 4 H+ [periplasm] + 2 Plastocyanin(Cu+) [periplasm] + Plastoquinone [periplasm]

16. cytochrome c oxidase, synechocystis (2 protons periplasm) (CYO1b2pp_syn)
   4 H+ [cytosol] + 2 Plastocyanin(Cu+) [periplasm] + 0.5 O2 [periplasm] → 2 H+ [periplasm] + 2 Plastocyanin(Cu2+) [periplasm] + H2O [periplasm]